Cardiolipin Biosynthesis CL(i-12:0/14:0/23:0/23:0) (SMP0231057)

Organism: Homo sapiens
Category: Metabolite Pathway / Metabolic

Description:
Cardiolipin (CL) is an important component of the inner mitochondrial membrane where it constitutes about 20% of the total lipid composition. It is essential for the optimal function of numerous enzymes that are involved in mitochondrial energy metabolism (Wikipedia). Cardiolipin biosynthesis occurs mainly in the mitochondria, but there also exists an alternative synthesis route for CDP-diacylglycerol that takes place in the endoplasmic reticulum. This second route may supplement this pathway. All membrane-localized enzymes are coloured dark green in the image. First, dihydroxyacetone phosphate (or glycerone phosphate) from glycolysis is used by the cytosolic enzyme glycerol-3-phosphate dehydrogenase [NAD(+)] to synthesize sn-glycerol 3-phosphate. Second, the mitochondrial outer membrane enzyme glycerol-3-phosphate acyltransferase esterifies an acyl-group to the sn-1 position of sn-glycerol 3-phosphate to form 1-acyl-sn-glycerol 3-phosphate (lysophosphatidic acid or LPA). Third, the enzyme 1-acyl-sn-glycerol-3-phosphate acyltransferase converts LPA into phosphatidic acid (PA or 1,2-diacyl-sn-glycerol 3-phosphate) by esterifying an acyl-group to the sn-2 position of the glycerol backbone. PA is then transferred to the inner mitochondrial membrane to continue cardiolipin synthesis. Fourth, magnesium-dependent phosphatidate cytidylyltransferase catalyzes the conversion of PA into CDP-diacylglycerol. Fifth, CDP-diacylglycerol--glycerol-3-phosphate 3-phosphatidyltransferase synthesizes phosphatidylglycerophosphate (PGP). Sixth, phosphatidylglycerophosphatase and protein-tyrosine phosphatase dephosphorylates PGP to form phosphatidylglycerol (PG). Last, cardiolipin synthase catalyzes the synthesis of cardiolipin by transferring a phosphatidyl group from a second CDP-diacylglycerol to PG. It requires a divalent metal cation cofactor.

Proteins:
Glycerol-3-phosphate dehydrogenase [NAD(+)], cytoplasmic (GPD1, P21695); 1-Acyl-sn-glycerol-3-phosphate acyltransferase epsilon (AGPAT5, Q9NUQ2); Phosphatidate cytidylyltransferase 2 (CDS2, O95674); CDP-diacylglycerol--glycerol-3-phosphate 3-phosphatidyltransferase, mitochondrial (PGS1, Q32NB8); Phosphatidylglycerophosphatase and protein-tyrosine phosphatase 1 (PTPMT1, Q8WUK0); Cardiolipin synthase (CRLS1, Q9UJA2); Glycerol-3-phosphate acyltransferase

Genes in the diagram:
GPAM

Metabolites:
Coenzyme A; Cytidine monophosphate; Cytidine triphosphate; Dihydroxyacetone phosphate; Glycerol 3-phosphate; Hydrogen Ion; Isododecanoyl-CoA; LysoPA(i-12:0/0:0); NAD; NADH; PG(16:0/16:0); Phosphate; Pyrophosphate; Tetradecanoyl-CoA ; Water

Reactions among these elements:
1. Dihydroxyacetone phosphate + NADH => Glycerol 3-phosphate + NAD; catalysed by Glycerol-3-phosphate dehydrogenase [NAD(+)], cytoplasmic (GPD1)
2. Isododecanoyl-CoA + Glycerol 3-phosphate => Coenzyme A + LysoPA(i-12:0/0:0); catalysed by Glycerol-3-phosphate acyltransferase (GPAM)

References:
PMID 16678169, PMID 21173190, PMID 22409430, PMID 16460752, PMID 24549054, PMID 7772607, PMID 14702039, PMID 17974005